One subsystem of AGORA2 Bacteroides vulgatus ATCC 8482, a genome-scale metabolic model of Bacteroides vulgatus ATCC 8482, version 2.01: 15 reactions.

reaction | equation | compartment | EC | gene rule | PMID
Beta-galactosidase, mucin-type O-glycans, extracellular, periplasmatic | F1alpha + H2O → Core 6 + D-Galactose | periplasm | - | - | -
N-acetylglucosaminidase, mucin-type O-glycans, extracellular, periplasmatic | Core 6 + H2O → Tn antigen + N-acetyl-D-glucosamine | periplasm | - | - | -
N-acetylgalactosaminidase, mucin-type O-glycans, extracellular, periplasmatic | Tn antigen + H2O → protein-linked serine or threonine residue (O-glycosylation site) + N-acetyl-D-galactosamine | periplasm | - | - | -
Beta-galactosidase, mucin-type O-glycans, extracellular, periplasmatic | Core 8 + H2O → Tn antigen + D-Galactose | periplasm | - | - | -
N-acetylgalactosaminidase, mucin-type O-glycans, extracellular, periplasmatic | Core 5 + H2O → Tn antigen + N-acetyl-D-galactosamine | periplasm | - | - | -
N-acetylgalactosaminidase, mucin-type O-glycans, extracellular, periplasmatic | Core 7 + H2O → Tn antigen + N-acetyl-D-galactosamine | periplasm | - | - | -
N-acetylglucosaminidase, mucin-type O-glycans, extracellular, periplasmatic | GlcNAc-alpha-1,4-Core 2 + H2O → N-acetyl-D-glucosamine + Core 2 | periplasm | - | - | -
N-acetylglucosaminidase, mucin-type O-glycans, extracellular, periplasmatic | Core 2 + H2O → T antigen (core 1) + N-acetyl-D-glucosamine | periplasm | - | - | -
Beta-galactosidase, mucin-type O-glycans, extracellular, periplasmatic | T antigen (core 1) + H2O → Tn antigen + D-Galactose | periplasm | - | - | -
N-acetylglucosaminidase, mucin-type O-glycans, extracellular, periplasmatic | GlcNAc-alpha-1,4-Core 1 + H2O → T antigen (core 1) + N-acetyl-D-glucosamine | periplasm | - | - | -
N-acetylglucosaminidase, mucin-type O-glycans, extracellular, periplasmatic | Core 4 + H2O → N-acetyl-D-glucosamine + Core 3 | periplasm | - | - | -
N-acetylglucosaminidase, mucin-type O-glycans, extracellular, periplasmatic | Core 3 + H2O → Tn antigen + N-acetyl-D-glucosamine | periplasm | - | - | -
Sialidase, mucin-type O-glycans, extracellular, periplasmatic | H2O + sialyl-Tn antigen → Tn antigen + N-acetylneuraminate | periplasm | - | - | -
Sialidase, mucin-type O-glycans, extracellular, periplasmatic | disialyl-T antigen + H2O → N-acetylneuraminate + sialyl-T antigen | periplasm | - | - | -
Sialidase, mucin-type O-glycans, extracellular, periplasmatic | H2O + sialyl-T antigen → T antigen (core 1) + N-acetylneuraminate | periplasm | - | - | -

Subsystem: O-glycan degradation